Treponema_bryantii_NK4A124_[TrebryNK4A124_FD] (thh32/MiMiC2): nitrate reduction V (assimilatory)
Organism: Treponema bryantii NK4A124
3 reactions and 1 gene.

- ATP + L-Glutamate + NH3 => H+ + ADP + Phosphate + L-Glutamine in the cytosol. L-Glutamate:ammonia ligase (ADP-forming) (EC 6.3.1.2), encoded by scaffold00010_19070_20245.
- ATP + NH3 + Undecaprenyl-diphospho-N-acetylmuramoyl-(N-acetylglucosamine)-L-alanyl-D-glutamyl-L-lysyl-D-alanyl-D-alanine => H+ + ADP + Phosphate + Undecaprenyl-diphospho-N-acetylmuramoyl-(N-acetylglucosamine)-L-alanyl-D-glutaminyl-L-lysyl-D-alanyl-D-alanine in the cytosol. glutamine synthetase, putative (EC 6.3.1.2), encoded by scaffold00010_19070_20245.
- ATP + NH3 + Undecaprenyl-diphospho-N-acetylmuramoyl--N-acetylglucosamine-L-ala-D-glu-meso-2-6-diaminopimeloyl-D-ala-D-ala => H+ + ADP + Phosphate + Undecaprenyl-diphospho-N-acetylmuramoyl-(N-acetylglucosamine)-L-alanyl-D-glutaminyl-meso-2,6-diaminopimeloyl-D-alanyl-D-alanine in the cytosol. glutamine synthetase, putative (EC 6.3.1.2), encoded by scaffold00010_19070_20245.